Arnold2014_fum2_Cold_Loopless_Rmax (HAHerrmann/FluxSamplingCol0Fum2): tryptophan synthesis
Organism: Arabidopsis thaliana
6 reactions and 15 genes.

1. ANT synthase (ANTS_h), EC 4.1.3.27
   Chorismate + Glutamine => H+, proton + Glutamate + Anthranilate + Pyruvate  (chloroplast)
   Genes: 2*(AT1G24807) and 2*(AT3G55870 or ASA1 or ASA2)

2. ANT PR-transferase (ANTPRT_h), EC 2.4.2.18
   Anthranilate + 5-Phosphoribosyl 1-pyrophosphate => 5-Phosphoribosyl-anthranilate + Diphosphate, Pyrophosphate + H+, proton  (chloroplast)
   Genes: TRP1

3. Ind-GP synthase (IndGPS_h), EC 4.1.1.48
   1-(2-Carboxyphenylamino)-1-deoxy-D-ribulose 5-phosphate + H+, proton => H2O, water + CO2, carbon dioxide + Indole-glycerol 3-phosphate  (chloroplast)
   Genes: AT5G48220 or AT2G04400

4. Ind-GP lyase (IndGPL_h), EC 4.1.2.8
   Indole-glycerol 3-phosphate => Glyceraldehyde 3-phosphate + Indole  (chloroplast)
   Genes: TSA1 or AT4G02610

5. Trp synthase (TrpS_h), EC 4.2.1.20, 4.2.1.222
   Serine + Indole => H2O, water + Tryptophan  (chloroplast)
   Genes: TSA1 and (TSB2 or TSB1)

6. PR-ANT isomerase (PRANTI_h), EC 5.3.1.24
   5-Phosphoribosyl-anthranilate => 1-(2-Carboxyphenylamino)-1-deoxy-D-ribulose 5-phosphate  (chloroplast)
   Genes: PAI2 or PAI3 or PAI1